Pentose phosphate pathway - Mannheimia haemolytica USDA-ARS-USMARC-184
KEGG pathway mhat00030
Organism: Mannheimia haemolytica USDA-ARS-USMARC-184 (Prokaryotes > Bacteria > other Gammaproteobacteria > Mannheimia)
Derived from the reference map by orthology, which does not show that the pathway is active here.
Class: Metabolism > Carbohydrate metabolism

Pentose phosphate pathway (Pentose phosphate cycle) (module M00004, complete in this genome)
1) beta-D-Glucose 6-phosphate => D-Glucono-1,5-lactone 6-phosphate. beta-D-Glucose 6-phosphate + NADP+ <=> D-Glucono-1,5-lactone 6-phosphate + NADPH + H+ (R02736, EC 1.1.1.363, 1.1.1.49). Catalysed by glucose-6-phosphate 1-dehydrogenase: zwf (B824_4360). Alternatively: beta-D-Glucose 6-phosphate + NAD+ <=> D-Glucono-1,5-lactone 6-phosphate + NADH + H+ (R10907, EC 1.1.1.363). Catalysed by glucose-6-phosphate 1-dehydrogenase: zwf.
2) D-Glucono-1,5-lactone 6-phosphate => 6-Phospho-D-gluconate. D-Glucono-1,5-lactone 6-phosphate + H2O <=> 6-Phospho-D-gluconate (R02035, EC 3.1.1.31). Catalysed by 6-phosphogluconolactonase: pgl (B824_4350).
3) 6-Phospho-D-gluconate => D-Ribulose 5-phosphate. 6-Phospho-D-gluconate + NADP+ <=> D-Ribulose 5-phosphate + CO2 + NADPH + H+ (R01528, EC 1.1.1.44). Catalysed by 6-phosphogluconate dehydrogenase: gnd (B824_4310). Alternatively: 6-Phospho-D-gluconate + NAD+ <=> D-Ribulose 5-phosphate + CO2 + NADH + H+ (R10221, EC 1.1.1.343). Catalysed by 6-phosphogluconate dehydrogenase: gnd.
4) D-Ribulose 5-phosphate <=> D-Xylulose 5-phosphate (R01529, EC 5.1.3.1). Catalysed by ribulose-phosphate 3-epimerase: rpe (B824_5070).
5) From the product of step 3: D-Ribulose 5-phosphate <=> D-Ribose 5-phosphate. D-Ribose 5-phosphate <=> D-Ribulose 5-phosphate (R01056, EC 5.3.1.6). Catalysed by ribose 5-phosphate isomerase A: rpiA (B824_22250).
6) D-Ribose 5-phosphate + D-Xylulose 5-phosphate <=> Sedoheptulose 7-phosphate + D-Glyceraldehyde 3-phosphate. Sedoheptulose 7-phosphate + D-Glyceraldehyde 3-phosphate <=> D-Ribose 5-phosphate + D-Xylulose 5-phosphate (R01641, EC 2.2.1.1). Catalysed by transketolase: tkt (B824_8700).
7) Sedoheptulose 7-phosphate + D-Glyceraldehyde 3-phosphate <=> D-Erythrose 4-phosphate + D-Fructose 6-phosphate (R08575, EC 2.2.1.2). Catalysed by transaldolase: tal (B824_2560).
8) D-Erythrose 4-phosphate + D-Xylulose 5-phosphate <=> D-Fructose 6-phosphate + D-Glyceraldehyde 3-phosphate. D-Fructose 6-phosphate + D-Glyceraldehyde 3-phosphate <=> D-Erythrose 4-phosphate + D-Xylulose 5-phosphate (R01067, EC 2.2.1.1). Catalysed by transketolase: tkt.
9) D-Fructose 6-phosphate <=> alpha-D-Glucose 6-phosphate. alpha-D-Glucose 6-phosphate <=> D-Fructose 6-phosphate (R13199, EC 5.3.1.9). Catalysed by glucose-6-phosphate isomerase: pgi (B824_18350).
10) alpha-D-Glucose 6-phosphate <=> beta-D-Glucose 6-phosphate (R02739, EC 5.3.1.9). Catalysed by glucose-6-phosphate isomerase: pgi.

Formaldehyde assimilation, ribulose monophosphate pathway (module M00345, partly present)
1) D-Ribulose 5-phosphate + Formaldehyde <=> D-arabino-Hex-3-ulose 6-phosphate. Reaction R05338. No gene is listed for this step.
2) D-arabino-Hex-3-ulose 6-phosphate <=> D-Fructose 6-phosphate. Reaction R05339. No gene is listed for this step.
3) D-Fructose 6-phosphate => D-Fructose 1,6-bisphosphate. ATP + D-Fructose 6-phosphate <=> ADP + D-Fructose 1,6-bisphosphate (R00756, EC 2.7.1.11). Catalysed by 6-phosphofructokinase 1: pfkA (B824_17310).
4) D-Fructose 1,6-bisphosphate <=> D-Glyceraldehyde 3-phosphate. D-Fructose 1,6-bisphosphate <=> Glycerone phosphate + D-Glyceraldehyde 3-phosphate (R01068, EC 4.1.2.13). Catalysed by fructose-bisphosphate aldolase, class II: fbaA (B824_18560).

Further reactions
* 2-Dehydro-3-deoxy-6-phospho-D-gluconate <=> D-Glyceraldehyde 3-phosphate + Pyruvate (R05605, EC 4.1.2.14). Catalysed by 2-dehydro-3-deoxyphosphogluconate aldolase / (4S)-4-hydroxy-2-oxoglutarate aldolase: B824_1800.
* D-Ribose 5-phosphate <=> 5-Phospho-alpha-D-ribose 1-diphosphate. ATP + D-Ribose 5-phosphate <=> AMP + 5-Phospho-alpha-D-ribose 1-diphosphate (R01049, EC 2.7.6.1). Catalysed by ribose-phosphate pyrophosphokinase: B824_14770.
* 2-Dehydro-3-deoxy-D-gluconate => 2-Dehydro-3-deoxy-6-phospho-D-gluconate. ATP + 2-Dehydro-3-deoxy-D-gluconate <=> ADP + 2-Dehydro-3-deoxy-6-phospho-D-gluconate (R01541, EC 2.7.1.45). Catalysed by 2-dehydro-3-deoxygluconokinase: B824_1810.
* D-Fructose 1,6-bisphosphate => D-Fructose 6-phosphate. D-Fructose 1,6-bisphosphate + H2O <=> D-Fructose 6-phosphate + Orthophosphate (R00762, EC 3.1.3.11). Catalysed by fructose-1,6-bisphosphatase II: glpX (B824_13490); fructose-1,6-bisphosphatase I: fbp (B824_22700).
* alpha-D-Glucose 6-phosphate <=> beta-D-Fructose 6-phosphate (R02740, EC 5.3.1.9). Catalysed by glucose-6-phosphate isomerase: pgi.
* D-Gluconic acid => 6-Phospho-D-gluconate. ATP + D-Gluconic acid <=> ADP + 6-Phospho-D-gluconate (R01737, EC 2.7.1.12). Catalysed by gluconokinase: idnK (B824_24330).
* D-Glucono-1,5-lactone => D-Gluconic acid. D-Glucono-1,5-lactone + H2O <=> D-Gluconic acid (R01519, EC 3.1.1.17). Catalysed by gluconolactonase: B824_1230.
* D-Ribose <=> D-Ribose 5-phosphate. ATP + D-Ribose <=> ADP + D-Ribose 5-phosphate (R01051, EC 2.7.1.15). Catalysed by ribokinase: rbsK (B824_21890).
* 2-Deoxy-D-ribose 5-phosphate <=> D-Glyceraldehyde 3-phosphate. 2-Deoxy-D-ribose 5-phosphate <=> D-Glyceraldehyde 3-phosphate + Acetaldehyde (R01066, EC 4.1.2.4). Catalysed by deoxyribose-phosphate aldolase: deoC (B824_18110).
* Deoxyribose <=> 2-Deoxy-D-ribose 5-phosphate. 2-Deoxy-D-ribose 5-phosphate + ADP <=> Deoxyribose + ATP (R02750, EC 2.7.1.15). Catalysed by ribokinase: rbsK.

Modules complete in this genome
* Pentose phosphate pathway (Pentose phosphate cycle) (M00004)
* PRPP biosynthesis, ribose-5P => PRPP (M00005)
* Pentose phosphate pathway, oxidative phase, glucose-6P => ribulose-5P (M00006)
* Pentose phosphate pathway, non-oxidative phase, fructose-6P => ribose-5P (M00007)
